Porphyrin and chlorophyll metabolism in Cereibacter sphaeroides
Subsystem of all_models_refined (auz107/DS_Lab), a genome-scale metabolic model of Cereibacter sphaeroides. It holds 59 reactions.

1. 5-aminolevulinate synthase (RXN0621)
   Glycine + H + Succinyl-CoA => CoA + CO2 + 5-Aminolevulinate

2. delta-aminolevulinic acid dehydratase (RXN0629)
   2 5-Aminolevulinate <=> 2 H2O + H + Porphobilinogen

3. porphobilinogen deaminase (RXN0633)
   H2O + 4 Porphobilinogen => 4 NH3 + Hydroxymethylbilane

4. hypothetical protein (RXN0638)
   Hydroxymethylbilane <=> H2O + UroporphyrinogenIII

5. uroporphyrinogen decarboxylase (RXN0622)
   4 H + UroporphyrinogenIII <=> 4 CO2 + CoproporphyrinogenIII

6. coproporphyrinogen III oxidase (RXN0630)
   Oxygen + 2 H + CoproporphyrinogenIII => 2 H2O + 2 CO2 + ProtoporphyrinogenIX

7. RXN0661
   3 Oxygen + ProtoporphyrinogenIX => 3 H2O2 + Protoporphyrin

8. magnesium chelatase (RXN0623)
   H2O + ATP + Magnesium + Protoporphyrin <=> ADP + Orthophosphate + 2 H + Magnesiumprotoporphyrin

9. Mg-protoporphyrin IX methyl transferase (RXN0662)
   S-Adenosyl-L-methionine + Magnesiumprotoporphyrin <=> S-Adenosyl-L-homocysteine + Magnesiumprotoporphyrinmonomethylester

10. uroporphyrin-III C-methyltransferase (RXN0640)
   2 S-Adenosyl-L-methionine + H + UroporphyrinogenIII <=> 2 S-Adenosyl-L-homocysteine + Precorrin2

11. precorrin-2 C20-methyltransferase (RXN0641)
   S-Adenosyl-L-methionine + Precorrin2 <=> S-Adenosyl-L-homocysteine + Precorrin3A

12. precorrin-3 methyltransferase (RXN0642)
   S-Adenosyl-L-methionine + Precorrin3B <=> S-Adenosyl-L-homocysteine + H + Precorrin4

13. precorrin-4 C11-methyltransferase (RXN0643)
   S-Adenosyl-L-methionine + Precorrin4 <=> S-Adenosyl-L-homocysteine + Precorrin5

14. precorrin 6A synthase (RXN0644)
   S-Adenosyl-L-homocysteine + Acetate + H + Precorrin6X <=> H2O + S-Adenosyl-L-methionine + Precorrin5

15. coproporphyrinogen III oxidase (RXN0631)
   2 S-Adenosyl-L-methionine + 2 H + CoproporphyrinogenIII => 2 CO2 + 2 L-Methionine + ProtoporphyrinogenIX + 2 5'-Deoxyadenosine

16. RXN1445
   FAD + ProtoporphyrinogenIX <=> 4 H + FADH2 + Protoporphyrin

17. ferrochelatase (RXN0632)
   Protoporphyrin + Fe2 <=> 2 H + Heme

18. protoheme IX farnesyltransferase (RXN0634)
   H2O + trans,trans-Farnesyldiphosphate + Heme <=> Diphosphate + HemeO

19. putative cytochrome oxidase assembly factor (RXN0636)
   Oxygen + HemeO <=> H2O + HemeA

20. putative precorrin-6y C5,15-methyltransferase (RXN0646)
   2 S-Adenosyl-L-methionine + Precorrin6Y <=> CO2 + 2 S-Adenosyl-L-homocysteine + H + Precorrin8X

21. precorrin-8X methylmutase (RXN0647)
   H + Precorrin8X <=> Hydrogenobyrinate

22. cobyrinic acid a,c-diamide synthase (RXN0648)
   2 H2O + 2 ATP + 2 L-Glutamine + Hydrogenobyrinate <=> 2 ADP + 2 Orthophosphate + 2 L-Glutamate + 2 H + Hydrogenobyrinatea,cdiamide

23. cobyric acid synthase (RXN0652)
   4 H2O + 4 ATP + 4 L-Glutamine + Adenosylcobyrinatea,cdiamide <=> 4 ADP + 4 Orthophosphate + 4 L-Glutamate + 3 H + Adenosylcobyrinatehexaamide

24. adenosylcobinamide-phosphate synthase (RXN0653)
   ATP + D-1-Aminopropan-2-olO-phosphate + Adenosylcobyrinatehexaamide <=> ADP + Orthophosphate + H + Adenosylcobinamidephosphate

25. adenosylcobinamide kinase (RXN0655)
   ATP + Adenosylcobinamide <=> ADP + H + Adenosylcobinamidephosphate

26. adenosylcobinamide kinase (RXN0656)
   GTP + Adenosylcobinamide <=> GDP + H + Adenosylcobinamidephosphate

27. adenosylcobinamide kinase (RXN0657)
   GTP + H + Adenosylcobinamidephosphate <=> Diphosphate + Adenosine-GDP-cobinamide

28. cobalamin-5-phosphate synthase (RXN0658)
   alpha-Ribazole + Adenosine-GDP-cobinamide <=> H + GMP + Cobamidecoenzyme

29. adenosylcobinamide-phosphate synthase (RXN0654)
   ATP + Adenosylcobyrinatehexaamide + (R)-1-Aminopropan-2-ol => ADP + Orthophosphate + Adenosylcobinamide

30. cob(I)yrinic acid a,c-diamide adenosyltransferase (RXN0650)
   ATP + H + Cobinamide <=> Triphosphate + Adenosylcobinamide

31. cob(I)yrinic acid a,c-diamide adenosyltransferase (RXN0651)
   ATP + Cob(I)yrinatea,cdiamide <=> Triphosphate + Adenosylcobyrinatea,cdiamide

32. adenosylcobinamide amidohydrolase (RXN0674)
   H + Adenosylcobyrinatehexaamide + (R)-1-Aminopropan-2-ol <=> H2O + Adenosylcobinamide

33. cobaltochelatase (RXN0649)
   H2O + ATP + Cobaltion + Hydrogenobyrinatea,cdiamide <=> ADP + Orthophosphate + 4 H + Cob(II)yrinatea,cdiamide

34. cob(II)yrinic acid a,c-diamide reductase (RXN0659)
   2 Cob(II)yrinatea,cdiamide + ReducedFMN <=> FMN + H + 2 Cob(I)yrinatea,cdiamide

35. RXN1317
   NADH + Oxygen + H + Precorrin3A <=> H2O + NAD + Precorrin3B

36. magnesium-protoporphyrin IX monomethyl ester cyclase (RXN0663)
   NADPH + Oxygen + H + Magnesiumprotoporphyrinmonomethylester => H2O + NADP + 13(1)-Hydroxy-magnesium-protoporphyrinIX13-monomethylester

37. magnesium-protoporphyrin IX monomethyl ester cyclase (RXN0670)
   NADPH + Oxygen + H + 13(1)-Hydroxy-magnesium-protoporphyrinIX13-monomethylester => 2 H2O + NADP + 13(1)-Oxo-magnesium-protoporphyrinIX13-monomethylester

38. magnesium-protoporphyrin IX monomethyl ester cyclase (RXN0671)
   NADPH + Oxygen + 13(1)-Oxo-magnesium-protoporphyrinIX13-monomethylester => 2 H2O + NADP + Divinylprotochlorophyllide

39. bacteriochlorophyll synthase, 23 kDa subunit (BchJ) (RXN0635)
   NADPH + H + Divinylprotochlorophyllide <=> NADP + Protochlorophyllide

40. protochlorophyllide reductase iron-sulfur ATP-binding protein (RXN0664)
   H2O + ATP + H + Reducedferredoxin + Protochlorophyllide <=> ADP + Orthophosphate + Chlorophyllidea + Oxidizedferredoxin

41. bacteriochlorophyll/chlorophyll a synthase (RXN0624)
   Chlorophyllidea + Phytyldiphosphate <=> Diphosphate + Chlorophylla

42. 2-vinyl bacteriochlorophyllide hydratase (RXN0669)
   H2O + Chlorophyllidea <=> 3-Hydroxyethylchlorophyllidea

43. chlorophyllide reductase (RXN0673)
   H2O + ATP + H + Reducedferredoxin + 3-Hydroxyethylchlorophyllidea <=> ADP + Orthophosphate + Oxidizedferredoxin + 3-Hydroxyethylbacteriochlorophyllidea

44. RXN0627
   Bacteriochlorophyllideb + 2 H + Reducedferredoxin <=> Bacteriochlorophyllidea + Oxidizedferredoxin

45. bacteriochlorophyll/chlorophyll a synthase (RXN0626)
   Bacteriochlorophyllidea + Phytyldiphosphate <=> Diphosphate + Bacteriochlorophylla

46. chlorophyll synthesis pathway, BchC (RXN0666)
   Oxidizedferredoxin + 3-Hydroxyethylbacteriochlorophyllidea <=> Bacteriochlorophyllidea + 2 H + Reducedferredoxin

47. chlorophyllide reductase (RXN0672)
   H2O + ATP + H + Chlorophyllidea + Reducedferredoxin <=> ADP + Orthophosphate + Oxidizedferredoxin + 3-Vinylbacteriochlorophyllidea

48. 2-vinyl bacteriochlorophyllide hydratase (RXN0665)
   H2O + 3-Vinylbacteriochlorophyllidea => 3-Hydroxyethylbacteriochlorophyllidea

49. magnesium-protoporphyrin IX monomethylester oxidative cyclase (Anaerobic) (RXN1397)
   H2O + Magnesiumprotoporphyrinmonomethylester => 6 H + Divinylprotochlorophyllide

50. RXN0639
   Hydroxymethylbilane => H2O + UroporphyrinogenI

51. uroporphyrinogen decarboxylase (RXN0628)
   4 H + UroporphyrinogenI <=> 4 CO2 + CoproporphyrinogenI

52. aminotransferase (RXN0637)
   5-Aminolevulinate <=> (S)-4-Amino-5-oxopentanoate

53. RXN1284
   NADPH + H + L-Glutamyl-tRNA(Glu) <=> NADP + tRNA(Glu) + (S)-4-Amino-5-oxopentanoate

54. cobalt-precorrin-6x reductase (RXN0645)
   NADP + Precorrin6Y <=> NADPH + 3 H + Precorrin6X

55. RXN0660
   H2O + N1-(5-Phospho-alpha-D-ribosyl)-5,6-dimethylbenzimidazole => Orthophosphate + alpha-Ribazole

56. geranylgeranyl hydrogenase (RXN0667)
   3 NADPH + 3 H + Geranylgeranyldiphosphate => 3 NADP + Phytyldiphosphate

57. bacteriochlorophyll/chlorophyll a synthase (RXN0625)
   Bacteriochlorophyllideb + Phytyldiphosphate <=> Diphosphate + Bacteriochlorophyllb

58. isopentenyl-diphosphate delta-isomerase (RXN0668)
   Isopentenyldiphosphate <=> Dimethylallyldiphosphate

59. RXN1318
   Oxygen + ReducedFMN => H2O + D-Erythrose4-phosphate + Dimethylbenzimidazole